bin_155 (David-Lee86/min-com-choc): N10-formyl-tetrahydrofolate biosynthesis
Organism: an organism or community that the file does not name
9 reactions and 21 genes.

1. 5-Formyltetrahydrofolate cyclo-ligase (ADP-forming)
   a (6S)-5-formyltetrahydrofolate + ATP => a 5,10-methenyltetrahydrofolate + ADP + phosphate  (cytosol)
   Genes: (bin_155_contig584_2005_2307_+) or (bin_155_contig584_1143_1325_+) or (bin_155_contig1050_4009_4422_+) or (bin_155_contig1050_3619_3762_+)

2. 5,10-Methenyltetrahydrofolate 5-hydrolase(decyclizing)
   a 5,10-methenyltetrahydrofolate + H2O <=> an N10-formyltetrahydrofolate + H+  (cytosol)
   Genes: (bin_155_contig181_1791_2087_+) or (bin_155_contig181_1472_1723_+) or (bin_155_contig181_1140_1295_+) or (bin_155_contig181_2308_2610_+) or (bin_155_contig181_2726_2953_+)

3. 5,10-methylenetetrahydrofolate:NADP+ oxidoreductase
   a 5,10-methylenetetrahydrofolate + NADP+ <=> a 5,10-methenyltetrahydrofolate + NADPH  (cytosol)
   Genes: (bin_155_contig181_1791_2087_+) or (bin_155_contig181_1472_1723_+) or (bin_155_contig181_1140_1295_+) or (bin_155_contig181_2308_2610_+) or (bin_155_contig181_2726_2953_+)

4. RXN-22438
   a 5,10-methylenetetrahydrofolate + NADH + H+ => a 5-methyltetrahydrofolate + NAD+  (cytosol)

5. methionine synthase
   L-homocysteine + a 5-methyltetrahydrofolate => L-methionine + a tetrahydrofolate  (cytosol)
   Genes: (bin_155_contig224_14916_16373_-) or (bin_155_contig224_14354_14488_-)

6. 5,10-Methylenetetrahydrofolate:glycine hydroxymethyltransferase
   L-serine + a tetrahydrofolate <=> glycine + a 5,10-methylenetetrahydrofolate + H2O  (cytosol)
   Genes: (bin_155_contig37_2715_3017_+) or (bin_155_contig37_3625_3765_+) or (bin_155_contig37_2543_2671_+) or (bin_155_contig37_3022_3198_+)

7. glycine synthase
   glycine + a tetrahydrofolate + NAD+ => a 5,10-methylenetetrahydrofolate + ammonium + CO2 + NADH  (cytosol)

8. 5,10-Methylenetetrahydrofolate:dUMP C-methyltransferase
   a 5,10-methylenetetrahydrofolate + dUMP => dTMP + a 7,8-dihydrofolate  (cytosol)
   Genes: (bin_155_contig747_1553_1708_-) or (bin_155_contig488_1469_1675_-) or (bin_155_contig747_2086_2286_-) or (bin_155_contig747_1810_1959_-) or (bin_155_contig488_2094_2231_-)

9. 5,6,7,8-Tetrahydrofolate:NADP+ oxidoreductase
   a 7,8-dihydrofolate + NADPH + H+ => a tetrahydrofolate + NADP+  (cytosol)
   Genes: bin_155_contig127_57_182_-

Genes: bin_155_contig37_2715_3017_+, bin_155_contig37_3625_3765_+, bin_155_contig37_2543_2671_+, bin_155_contig37_3022_3198_+, bin_155_contig584_2005_2307_+, bin_155_contig584_1143_1325_+, bin_155_contig1050_4009_4422_+, bin_155_contig1050_3619_3762_+, bin_155_contig747_1553_1708_-, bin_155_contig488_1469_1675_-, bin_155_contig747_2086_2286_-, bin_155_contig747_1810_1959_-, bin_155_contig488_2094_2231_-, bin_155_contig181_1791_2087_+, bin_155_contig181_1472_1723_+, bin_155_contig181_1140_1295_+, bin_155_contig181_2308_2610_+, bin_155_contig181_2726_2953_+, bin_155_contig127_57_182_-, bin_155_contig224_14916_16373_-, bin_155_contig224_14354_14488_-